376_genome (pavan-kumar-s/community_modelling): pyrimidine ribonucleosides salvage I
Organism: an organism or community that the file does not name
22 reactions and 1 gene.

1. ATP:cytidine 5'-phosphotransferase (rxn00365_c0), EC 2.7.1.48
   ATP + Cytidine => H+ + ADP + CMP  (cytosol)
   Genes: NODE_2_165766_166356

2. UTP:cytidine 5'-phosphotransferase (rxn00368_c0), EC 2.7.1.48
   UTP + Cytidine => H+ + UDP + CMP  (cytosol)
   Genes: NODE_2_165766_166356

3. GTP:cytidine 5'-phosphotransferase (rxn00369_c0), EC 2.7.1.48
   GTP + Cytidine => H+ + GDP + CMP  (cytosol)
   Genes: NODE_2_165766_166356

4. ITP:cytidine 5'-phosphotransferase (rxn00707_c0), EC 2.7.1.48
   Cytidine + ITP => H+ + CMP + IDP  (cytosol)
   Genes: NODE_2_165766_166356

5. dATP:cytidine 5'-phosphotransferase (rxn01128_c0), EC 2.7.1.48
   Cytidine + dATP => H+ + CMP + dADP  (cytosol)
   Genes: NODE_2_165766_166356

6. Cytidine aminohydrolase (rxn01368_c0), EC 3.5.4.5, 3.5.4.14
   H+ + H2O + Cytidine => NH3 + Uridine  (cytosol)

7. ATP:uridine 5'-phosphotransferase (rxn00709_c0), EC 2.7.1.48
   ATP + Uridine => H+ + ADP + UMP  (cytosol)
   Genes: NODE_2_165766_166356

8. UTP:uridine 5'-phosphotransferase (rxn00712_c0), EC 2.7.1.48
   UTP + Uridine => H+ + UDP + UMP  (cytosol)
   Genes: NODE_2_165766_166356

9. GTP:uridine 5'-phosphotransferase (rxn00713_c0), EC 2.7.1.48
   GTP + Uridine => H+ + UMP + GDP  (cytosol)
   Genes: NODE_2_165766_166356

10. ITP:uridine 5'-phosphotransferase (rxn00715_c0), EC 2.7.1.48
   ITP + Uridine => H+ + UMP + IDP  (cytosol)
   Genes: NODE_2_165766_166356

11. dATP:uridine 5'-phosphotransferase (rxn01129_c0), EC 2.7.1.48
   Uridine + dATP => H+ + UMP + dADP  (cytosol)
   Genes: NODE_2_165766_166356

12. dGTP:uridine 5'-phosphotransferase (rxn01370_c0), EC 2.7.1.48
   Uridine + dGTP => H+ + UMP + dGDP  (cytosol)
   Genes: NODE_2_165766_166356

13. dTTP:uridine 5'-phosphotransferase (rxn01516_c0), EC 2.7.1.48
   Uridine + TTP => H+ + UMP + dTDP  (cytosol)
   Genes: NODE_2_165766_166356

14. dCTP:uridine 5'-phosphotransferase (rxn01674_c0), EC 2.7.1.48
   Uridine + dCTP => H+ + UMP + dCDP  (cytosol)
   Genes: NODE_2_165766_166356

15. dUTP:uridine 5'-phosphotransferase (rxn01679_c0), EC 2.7.1.48
   Uridine + dUTP => H+ + UMP + dUDP  (cytosol)
   Genes: NODE_2_165766_166356

16. dGTP:cytidine 5'-phosphotransferase (rxn01510_c0), EC 2.7.1.48
   Cytidine + dGTP => H+ + CMP + dGDP  (cytosol)
   Genes: NODE_2_165766_166356

17. dTTP:cytidine 5'-phosphotransferase (rxn01515_c0), EC 2.7.1.48
   Cytidine + TTP => H+ + CMP + dTDP  (cytosol)
   Genes: NODE_2_165766_166356

18. dCTP:cytidine 5'-phosphotransferase (rxn01705_c0), EC 2.7.1.48
   Cytidine + dCTP => H+ + CMP + dCDP  (cytosol)
   Genes: NODE_2_165766_166356

19. dUTP:cytidine 5'-phosphotransferase (rxn01706_c0), EC 2.7.1.48
   Cytidine + dUTP => H+ + CMP + dUDP  (cytosol)
   Genes: NODE_2_165766_166356

20. Deoxycytidine aminohydrolase (rxn01800_c0), EC 3.5.4.5, 3.5.4.14
   H+ + H2O + Deoxycytidine => NH3 + Deoxyuridine  (cytosol)

21. 5'-deoxy-5-fluorocytidine aminohydrolase (rxn11749_c0), EC 3.5.4.5, 3.5.4.14
   H+ + H2O + 5'-Deoxy-5-fluorocytidine => NH3 + Doxifluridine  (cytosol)

22. ATP:5-fluorouridine 5'-phosphotransferase (rxn11760_c0), EC 2.7.1.48
   ATP + 5-Fluorouridine => ADP + 5-Fluorouridine monophosphate  (cytosol)
   Genes: NODE_2_165766_166356